SRR9205702.asm1 (Gibbons-Lab/2021_microbiome_course_data): Threonine and Lysine Metabolism
Organism: an organism or community that the file does not name
16 reactions and 21 genes.
The model file names no subsystems; reactions are grouped by the subsystem or pathway that their identifiers have in BiGG, VMH, KEGG or MetaCyc, so a group may be only a fragment of its pathway.

- L-Aspartate + ATP <-> 4-Phospho-L-aspartate + ADP in the cytosol. Aspartate kinase (EC 2.7.2.4), encoded by k141_34_128 or k141_71_21.
- L-Aspartate 4-semialdehyde + NADP+ + Phosphate <-> 4-Phospho-L-aspartate + H+ + NADPH in the cytosol. Aspartate-semialdehyde dehydrogenase (EC 1.2.1.11), encoded by k141_71_10.
- L-Allo-threonine + NADP+ <-> L-2-Amino-3-oxobutanoate + H+ + NADPH in the cytosol. L-allo-threonine dehydrogenase (EC 1.1.1.381), encoded by k141_58_165.
- L-Homoserine + NADP+ <-> L-Aspartate 4-semialdehyde + H+ + NADPH in the cytosol. Homoserine dehydrogenase (NADPH) (EC 1.1.1.3), encoded by k141_34_128 or k141_71_21.
- L-Aspartate 4-semialdehyde + Pyruvate -> 2,3-Dihydrodipicolinate + 2 H2O + H+ in the cytosol. Dihydrodipicolinate synthase, encoded by k141_56_56.
- 2,3-Dihydrodipicolinate + H+ + NADPH -> NADP+ + 2,3,4,5-Tetrahydrodipicolinate in the cytosol. Dihydrodipicolinate reductase (NADPH) (EC 1.3.1.26), encoded by k141_34_177.
- H2O + Succinyl-CoA + 2,3,4,5-Tetrahydrodipicolinate -> CoA + N-Succinyl-2-L-amino-6-oxoheptanedioate in the cytosol. Tetrahydrodipicolinate succinylase (EC 2.3.1.117), encoded by k141_52_18 or k141_71_23.
- 2-Oxoglutarate + N-Succinyl-LL-2,6-diaminoheptanedioate <-> L-Glutamate + N-Succinyl-2-L-amino-6-oxoheptanedioate in the cytosol. Succinyldiaminopimelate transaminase (EC 2.6.1.17), encoded by k141_31_30 or k141_34_160 or k141_52_40 or k141_58_83 or k141_72_210.
- ATP + L-Homoserine -> ADP + H+ + O-Phospho-L-homoserine in the cytosol. Homoserine kinase (EC 2.7.1.39), encoded by k141_23_31.
- H2O + O-Phospho-L-homoserine -> Phosphate + L-Threonine in the cytosol. Threonine synthase (EC 4.2.3.1), encoded by k141_23_30 or k141_52_11.
- L-Threonine -> Acetaldehyde + Glycine in the cytosol. Threonine aldolase (EC 4.1.2.48, 4.1.2.5), encoded by k141_52_58.
- H2O + L-Threonine O-3-phosphate -> Phosphate + L-Threonine in the periplasm. Phospho-L-threonine phosphatase (periplasmic) (EC 3.1.3), encoded by k141_66_29.
- H2O + N-Succinyl-LL-2,6-diaminoheptanedioate -> LL-2,6-Diaminoheptanedioate + Succinate in the cytosol. Succinyl-diaminopimelate desuccinylase (EC 3.5.1.18), encoded by k141_34_20.
- LL-2,6-Diaminoheptanedioate <-> Meso-2,6-Diaminoheptanedioate in the cytosol. Diaminopimelate epimerase (EC 5.1.1.7), encoded by k141_12_8.
- Meso-2,6-Diaminoheptanedioate + H+ -> CO2 + L-Lysine in the cytosol. Diaminopimelate decarboxylase (EC 4.1.1.20), encoded by k141_34_70.
- L-Allo-threonine -> Acetaldehyde + Glycine in the cytosol. L-allo-Threonine Aldolase, encoded by k141_52_58.